2-acylglycerol O-acyltransferase 2 (gene MOGAT2, UniProt Q3SYC2, HMDBP03089, locus 11q13.5); also called Acyl-CoA:monoacylglycerol acyltransferase 2, Diacylglycerol O-acyltransferase candidate 5, Diacylglycerol acyltransferase 2-like protein 5, MGAT2, Monoacylglycerol O-acyltransferase 2, hDC5, hMGAT2 (part 33 of 49)

Organism: Homo sapiens

Associated metabolites:
PC(20:3(6,8,11)-OH(5)/P-18:1(11Z)); PC(20:3(6,8,11)-OH(5)/P-18:1(9Z)); PC(20:3(8Z,11Z,14Z)-2OH(5,6)/14:0); PC(20:3(8Z,11Z,14Z)-2OH(5,6)/14:1(9Z)); PC(20:3(8Z,11Z,14Z)-2OH(5,6)/15:0); PC(20:3(8Z,11Z,14Z)-2OH(5,6)/16:0); PC(20:3(8Z,11Z,14Z)-2OH(5,6)/16:1(9Z)); PC(20:3(8Z,11Z,14Z)-2OH(5,6)/17:0); PC(20:3(8Z,11Z,14Z)-2OH(5,6)/18:0); PC(20:3(8Z,11Z,14Z)-2OH(5,6)/18:1(11Z)); PC(20:3(8Z,11Z,14Z)-2OH(5,6)/18:1(9Z)); PC(20:3(8Z,11Z,14Z)-2OH(5,6)/18:2(9Z,12Z)); PC(20:3(8Z,11Z,14Z)-2OH(5,6)/18:3(6Z,9Z,12Z)); PC(20:3(8Z,11Z,14Z)-2OH(5,6)/18:3(9Z,12Z,15Z)); PC(20:3(8Z,11Z,14Z)-2OH(5,6)/18:4(6Z,9Z,12Z,15Z)); PC(20:3(8Z,11Z,14Z)-2OH(5,6)/20:0); PC(20:3(8Z,11Z,14Z)-2OH(5,6)/20:1(11Z)); PC(20:3(8Z,11Z,14Z)-2OH(5,6)/20:2(11Z,14Z)); PC(20:3(8Z,11Z,14Z)-2OH(5,6)/20:3(5Z,8Z,11Z)); PC(20:3(8Z,11Z,14Z)-2OH(5,6)/20:3(8Z,11Z,14Z)); PC(20:3(8Z,11Z,14Z)-2OH(5,6)/20:4(5Z,8Z,11Z,14Z)); PC(20:3(8Z,11Z,14Z)-2OH(5,6)/20:4(8Z,11Z,14Z,17Z)); PC(20:3(8Z,11Z,14Z)-2OH(5,6)/20:5(5Z,8Z,11Z,14Z,17Z)); PC(20:3(8Z,11Z,14Z)-2OH(5,6)/22:0); PC(20:3(8Z,11Z,14Z)-2OH(5,6)/22:1(13Z)); PC(20:3(8Z,11Z,14Z)-2OH(5,6)/22:2(13Z,16Z)); PC(20:3(8Z,11Z,14Z)-2OH(5,6)/22:3(10Z,13Z,16Z)); PC(20:3(8Z,11Z,14Z)-2OH(5,6)/22:4(7Z,10Z,13Z,16Z)); PC(20:3(8Z,11Z,14Z)-2OH(5,6)/22:5(4Z,7Z,10Z,13Z,16Z)); PC(20:3(8Z,11Z,14Z)-2OH(5,6)/22:5(7Z,10Z,13Z,16Z,19Z)); PC(20:3(8Z,11Z,14Z)-2OH(5,6)/22:6(4Z,7Z,10Z,13Z,16Z,19Z)); PC(20:3(8Z,11Z,14Z)-2OH(5,6)/24:0); PC(20:3(8Z,11Z,14Z)-2OH(5,6)/24:1(15Z)); PC(20:3(8Z,11Z,14Z)-2OH(5,6)/2:0); PC(20:3(8Z,11Z,14Z)-2OH(5,6)/DiMe(11,3)); PC(20:3(8Z,11Z,14Z)-2OH(5,6)/DiMe(11,5)); PC(20:3(8Z,11Z,14Z)-2OH(5,6)/DiMe(13,5)); PC(20:3(8Z,11Z,14Z)-2OH(5,6)/DiMe(9,3)); PC(20:3(8Z,11Z,14Z)-2OH(5,6)/DiMe(9,5)); PC(20:3(8Z,11Z,14Z)-2OH(5,6)/P-16:0); PC(20:3(8Z,11Z,14Z)-2OH(5,6)/P-18:0); PC(20:3(8Z,11Z,14Z)-2OH(5,6)/P-18:1(11Z)); PC(20:3(8Z,11Z,14Z)-2OH(5,6)/P-18:1(9Z)); PC(20:3(8Z,11Z,14Z)-O(5,6)/14:0); PC(20:3(8Z,11Z,14Z)-O(5,6)/14:1(9Z)); PC(20:3(8Z,11Z,14Z)-O(5,6)/15:0); PC(20:3(8Z,11Z,14Z)-O(5,6)/16:0); PC(20:3(8Z,11Z,14Z)-O(5,6)/16:1(9Z)); PC(20:3(8Z,11Z,14Z)-O(5,6)/17:0); PC(20:3(8Z,11Z,14Z)-O(5,6)/18:0); PC(20:3(8Z,11Z,14Z)-O(5,6)/18:1(11Z)); PC(20:3(8Z,11Z,14Z)-O(5,6)/18:1(9Z)); PC(20:3(8Z,11Z,14Z)-O(5,6)/18:2(9Z,12Z)); PC(20:3(8Z,11Z,14Z)-O(5,6)/18:3(6Z,9Z,12Z)); PC(20:3(8Z,11Z,14Z)-O(5,6)/18:3(9Z,12Z,15Z)); PC(20:3(8Z,11Z,14Z)-O(5,6)/18:4(6Z,9Z,12Z,15Z)); PC(20:3(8Z,11Z,14Z)-O(5,6)/20:0); PC(20:3(8Z,11Z,14Z)-O(5,6)/20:1(11Z)); PC(20:3(8Z,11Z,14Z)-O(5,6)/20:2(11Z,14Z)); PC(20:3(8Z,11Z,14Z)-O(5,6)/20:3(5Z,8Z,11Z)); PC(20:3(8Z,11Z,14Z)-O(5,6)/20:3(8Z,11Z,14Z)); PC(20:3(8Z,11Z,14Z)-O(5,6)/20:4(5Z,8Z,11Z,14Z)); PC(20:3(8Z,11Z,14Z)-O(5,6)/20:4(8Z,11Z,14Z,17Z)); PC(20:3(8Z,11Z,14Z)-O(5,6)/20:5(5Z,8Z,11Z,14Z,17Z)); PC(20:3(8Z,11Z,14Z)-O(5,6)/22:0); PC(20:3(8Z,11Z,14Z)-O(5,6)/22:1(13Z)); PC(20:3(8Z,11Z,14Z)-O(5,6)/22:2(13Z,16Z)); PC(20:3(8Z,11Z,14Z)-O(5,6)/22:3(10Z,13Z,16Z)); PC(20:3(8Z,11Z,14Z)-O(5,6)/22:4(7Z,10Z,13Z,16Z)); PC(20:3(8Z,11Z,14Z)-O(5,6)/22:5(4Z,7Z,10Z,13Z,16Z)); PC(20:3(8Z,11Z,14Z)-O(5,6)/22:5(7Z,10Z,13Z,16Z,19Z)); PC(20:3(8Z,11Z,14Z)-O(5,6)/22:6(4Z,7Z,10Z,13Z,16Z,19Z)); PC(20:3(8Z,11Z,14Z)-O(5,6)/24:0); PC(20:3(8Z,11Z,14Z)-O(5,6)/24:1(15Z)); PC(20:3(8Z,11Z,14Z)-O(5,6)/2:0); PC(20:3(8Z,11Z,14Z)-O(5,6)/DiMe(11,3)); PC(20:3(8Z,11Z,14Z)-O(5,6)/DiMe(11,5)); PC(20:3(8Z,11Z,14Z)-O(5,6)/DiMe(13,5)); PC(20:3(8Z,11Z,14Z)-O(5,6)/DiMe(9,3)); PC(20:3(8Z,11Z,14Z)-O(5,6)/DiMe(9,5)); PC(20:3(8Z,11Z,14Z)-O(5,6)/P-16:0); PC(20:3(8Z,11Z,14Z)-O(5,6)/P-18:0); PC(20:3(8Z,11Z,14Z)-O(5,6)/P-18:1(11Z)); PC(20:3(8Z,11Z,14Z)-O(5,6)/P-18:1(9Z)); PC(20:3(8Z,11Z,14Z)/18:1(12Z)-2OH(9,10)); PC(20:3(8Z,11Z,14Z)/18:1(12Z)-O(9S,10R)); PC(20:3(8Z,11Z,14Z)/18:1(9Z)-O(12,13)); PC(20:3(8Z,11Z,14Z)/18:2(10E,12Z)+=O(9)); PC(20:3(8Z,11Z,14Z)/18:2(9Z,11E)+=O(13)); PC(20:3(8Z,11Z,14Z)/18:3(10,12,15)-OH(9)); PC(20:3(8Z,11Z,14Z)/18:3(9,11,15)-OH(13)); PC(20:3(8Z,11Z,14Z)/20:3(5Z,11Z,14Z)-O(8,9)); PC(20:3(8Z,11Z,14Z)/20:3(5Z,8Z,11Z)-O(14R,15S)); PC(20:3(8Z,11Z,14Z)/20:3(5Z,8Z,14Z)-O(11S,12R)); PC(20:3(8Z,11Z,14Z)/20:3(6,8,11)-OH(5)); PC(20:3(8Z,11Z,14Z)/20:3(8Z,11Z,14Z)-2OH(5,6)); PC(20:3(8Z,11Z,14Z)/20:3(8Z,11Z,14Z)-O(5,6)); PC(20:3(8Z,11Z,14Z)/20:4(5E,8Z,12Z,14Z)-OH(11R)); PC(20:3(8Z,11Z,14Z)/20:4(5Z,7E,11Z,14Z)-OH(9)); PC(20:3(8Z,11Z,14Z)/20:4(5Z,8Z,10E,14Z)-OH(12S)); PC(20:3(8Z,11Z,14Z)/20:4(5Z,8Z,11Z,13E)+=O(15)); PC(20:3(8Z,11Z,14Z)/20:4(5Z,8Z,11Z,13E)-OH(15S)); PC(20:3(8Z,11Z,14Z)/20:4(5Z,8Z,11Z,14Z)-OH(16R)); PC(20:3(8Z,11Z,14Z)/20:4(5Z,8Z,11Z,14Z)-OH(17)); PC(20:3(8Z,11Z,14Z)/20:4(5Z,8Z,11Z,14Z)-OH(18R)); PC(20:3(8Z,11Z,14Z)/20:4(5Z,8Z,11Z,14Z)-OH(19S)); PC(20:3(8Z,11Z,14Z)/20:4(5Z,8Z,11Z,14Z)-OH(20)); PC(20:3(8Z,11Z,14Z)/20:4(6E,8Z,11Z,13E)-2OH(5S,15S)); PC(20:3(8Z,11Z,14Z)/20:4(6E,8Z,11Z,14Z)+=O(5)); PC(20:3(8Z,11Z,14Z)/20:4(6E,8Z,11Z,14Z)-OH(5S)); PC(20:3(8Z,11Z,14Z)/20:4(6Z,8E,10E,14Z)-2OH(5S,12R)); PC(20:3(8Z,11Z,14Z)/20:4(7E,9E,11Z,13E)-3OH(5S,6R,15S)); PC(20:3(8Z,11Z,14Z)/20:4(8Z,11Z,14Z,17Z)-2OH(5S,6R)); PC(20:3(8Z,11Z,14Z)/20:5(5Z,8Z,10E,14Z,17Z)-OH(12)); PC(20:3(8Z,11Z,14Z)/20:5(5Z,8Z,11Z,14Z,16E)-OH(18)); PC(20:3(8Z,11Z,14Z)/20:5(5Z,8Z,11Z,14Z,16E)-OH(18R)); PC(20:3(8Z,11Z,14Z)/20:5(6E,8Z,11Z,14Z,17Z)-OH(5)); PC(20:3(8Z,11Z,14Z)/20:5(7Z,9Z,11E,13E,17Z)-3OH(5,6,15)); PC(20:3(8Z,11Z,14Z)/22:5(4Z,7Z,10Z,13Z,19Z)-O(16,17)); PC(20:3(8Z,11Z,14Z)/22:6(4Z,7Z,10Z,12E,16Z,19Z)-OH(14)); PC(20:3(8Z,11Z,14Z)/22:6(4Z,7Z,10Z,13E,15E,19Z)-OH(17)); PC(20:3(8Z,11Z,14Z)/22:6(4Z,7Z,11E,13Z,15E,19Z)-2OH(10S,17)); PC(20:3(8Z,11Z,14Z)/22:6(4Z,8Z,10Z,13Z,16Z,19Z)-OH(7)); PC(20:3(8Z,11Z,14Z)/22:6(5Z,7Z,10Z,13Z,16Z,19Z)-OH(4)); PC(20:3(8Z,11Z,14Z)/22:6(5Z,8E,10Z,13Z,15E,19Z)-2OH(7S, 17S)); PC(20:3(8Z,11Z,14Z)/5-iso PGF2VI); PC(20:3(8Z,11Z,14Z)/6 keto-PGF1alpha); PC(20:3(8Z,11Z,14Z)/LTE4); PC(20:3(8Z,11Z,14Z)/PGD1); PC(20:3(8Z,11Z,14Z)/PGD2); PC(20:3(8Z,11Z,14Z)/PGE1); PC(20:3(8Z,11Z,14Z)/PGE2); PC(20:3(8Z,11Z,14Z)/PGF1alpha); PC(20:3(8Z,11Z,14Z)/PGF2alpha); PC(20:3(8Z,11Z,14Z)/PGJ2); PC(20:3(8Z,11Z,14Z)/TXB2); PC(20:4(5E,8Z,12Z,14Z)-OH(11R)/14:0); PC(20:4(5E,8Z,12Z,14Z)-OH(11R)/14:1(9Z)); PC(20:4(5E,8Z,12Z,14Z)-OH(11R)/15:0); PC(20:4(5E,8Z,12Z,14Z)-OH(11R)/16:0); PC(20:4(5E,8Z,12Z,14Z)-OH(11R)/16:1(9Z)); PC(20:4(5E,8Z,12Z,14Z)-OH(11R)/17:0); PC(20:4(5E,8Z,12Z,14Z)-OH(11R)/18:0); PC(20:4(5E,8Z,12Z,14Z)-OH(11R)/18:1(11Z)); PC(20:4(5E,8Z,12Z,14Z)-OH(11R)/18:1(9Z)); PC(20:4(5E,8Z,12Z,14Z)-OH(11R)/18:2(9Z,12Z)); PC(20:4(5E,8Z,12Z,14Z)-OH(11R)/18:3(6Z,9Z,12Z)); PC(20:4(5E,8Z,12Z,14Z)-OH(11R)/18:3(9Z,12Z,15Z)); PC(20:4(5E,8Z,12Z,14Z)-OH(11R)/18:4(6Z,9Z,12Z,15Z)); PC(20:4(5E,8Z,12Z,14Z)-OH(11R)/20:0); PC(20:4(5E,8Z,12Z,14Z)-OH(11R)/20:1(11Z)); PC(20:4(5E,8Z,12Z,14Z)-OH(11R)/20:2(11Z,14Z)); PC(20:4(5E,8Z,12Z,14Z)-OH(11R)/20:3(5Z,8Z,11Z)); PC(20:4(5E,8Z,12Z,14Z)-OH(11R)/20:3(8Z,11Z,14Z)); PC(20:4(5E,8Z,12Z,14Z)-OH(11R)/20:4(5Z,8Z,11Z,14Z)); PC(20:4(5E,8Z,12Z,14Z)-OH(11R)/20:4(8Z,11Z,14Z,17Z)); PC(20:4(5E,8Z,12Z,14Z)-OH(11R)/20:5(5Z,8Z,11Z,14Z,17Z)); PC(20:4(5E,8Z,12Z,14Z)-OH(11R)/22:0); PC(20:4(5E,8Z,12Z,14Z)-OH(11R)/22:1(13Z)); PC(20:4(5E,8Z,12Z,14Z)-OH(11R)/22:2(13Z,16Z)); PC(20:4(5E,8Z,12Z,14Z)-OH(11R)/22:3(10Z,13Z,16Z)); PC(20:4(5E,8Z,12Z,14Z)-OH(11R)/22:4(7Z,10Z,13Z,16Z)); PC(20:4(5E,8Z,12Z,14Z)-OH(11R)/22:5(4Z,7Z,10Z,13Z,16Z)); PC(20:4(5E,8Z,12Z,14Z)-OH(11R)/22:5(7Z,10Z,13Z,16Z,19Z)); PC(20:4(5E,8Z,12Z,14Z)-OH(11R)/22:6(4Z,7Z,10Z,13Z,16Z,19Z)); PC(20:4(5E,8Z,12Z,14Z)-OH(11R)/24:0); PC(20:4(5E,8Z,12Z,14Z)-OH(11R)/24:1(15Z)); PC(20:4(5E,8Z,12Z,14Z)-OH(11R)/2:0); PC(20:4(5E,8Z,12Z,14Z)-OH(11R)/DiMe(11,3)); PC(20:4(5E,8Z,12Z,14Z)-OH(11R)/DiMe(11,5)); PC(20:4(5E,8Z,12Z,14Z)-OH(11R)/DiMe(13,5)); PC(20:4(5E,8Z,12Z,14Z)-OH(11R)/DiMe(9,3)); PC(20:4(5E,8Z,12Z,14Z)-OH(11R)/DiMe(9,5)); PC(20:4(5E,8Z,12Z,14Z)-OH(11R)/P-16:0); PC(20:4(5E,8Z,12Z,14Z)-OH(11R)/P-18:0); PC(20:4(5E,8Z,12Z,14Z)-OH(11R)/P-18:1(11Z)); PC(20:4(5E,8Z,12Z,14Z)-OH(11R)/P-18:1(9Z)); PC(20:4(5Z,7E,11Z,14Z)-OH(9)/14:0); PC(20:4(5Z,7E,11Z,14Z)-OH(9)/14:1(9Z)); PC(20:4(5Z,7E,11Z,14Z)-OH(9)/15:0); PC(20:4(5Z,7E,11Z,14Z)-OH(9)/16:0); PC(20:4(5Z,7E,11Z,14Z)-OH(9)/16:1(9Z)); PC(20:4(5Z,7E,11Z,14Z)-OH(9)/17:0); PC(20:4(5Z,7E,11Z,14Z)-OH(9)/18:0); PC(20:4(5Z,7E,11Z,14Z)-OH(9)/18:1(11Z)); PC(20:4(5Z,7E,11Z,14Z)-OH(9)/18:1(9Z)); PC(20:4(5Z,7E,11Z,14Z)-OH(9)/18:2(9Z,12Z)); PC(20:4(5Z,7E,11Z,14Z)-OH(9)/18:3(6Z,9Z,12Z)); PC(20:4(5Z,7E,11Z,14Z)-OH(9)/18:3(9Z,12Z,15Z)); PC(20:4(5Z,7E,11Z,14Z)-OH(9)/18:4(6Z,9Z,12Z,15Z)); PC(20:4(5Z,7E,11Z,14Z)-OH(9)/20:0); PC(20:4(5Z,7E,11Z,14Z)-OH(9)/20:1(11Z)); PC(20:4(5Z,7E,11Z,14Z)-OH(9)/20:2(11Z,14Z)); PC(20:4(5Z,7E,11Z,14Z)-OH(9)/20:3(5Z,8Z,11Z)); PC(20:4(5Z,7E,11Z,14Z)-OH(9)/20:3(8Z,11Z,14Z)); PC(20:4(5Z,7E,11Z,14Z)-OH(9)/20:4(5Z,8Z,11Z,14Z)); PC(20:4(5Z,7E,11Z,14Z)-OH(9)/20:4(8Z,11Z,14Z,17Z)); PC(20:4(5Z,7E,11Z,14Z)-OH(9)/20:5(5Z,8Z,11Z,14Z,17Z)); PC(20:4(5Z,7E,11Z,14Z)-OH(9)/22:0); PC(20:4(5Z,7E,11Z,14Z)-OH(9)/22:1(13Z)); PC(20:4(5Z,7E,11Z,14Z)-OH(9)/22:2(13Z,16Z)); PC(20:4(5Z,7E,11Z,14Z)-OH(9)/22:3(10Z,13Z,16Z)); PC(20:4(5Z,7E,11Z,14Z)-OH(9)/22:4(7Z,10Z,13Z,16Z)); PC(20:4(5Z,7E,11Z,14Z)-OH(9)/22:5(4Z,7Z,10Z,13Z,16Z)); PC(20:4(5Z,7E,11Z,14Z)-OH(9)/22:5(7Z,10Z,13Z,16Z,19Z)); PC(20:4(5Z,7E,11Z,14Z)-OH(9)/22:6(4Z,7Z,10Z,13Z,16Z,19Z)); PC(20:4(5Z,7E,11Z,14Z)-OH(9)/24:0); PC(20:4(5Z,7E,11Z,14Z)-OH(9)/24:1(15Z)); PC(20:4(5Z,7E,11Z,14Z)-OH(9)/2:0); PC(20:4(5Z,7E,11Z,14Z)-OH(9)/DiMe(11,3)); PC(20:4(5Z,7E,11Z,14Z)-OH(9)/DiMe(11,5)); PC(20:4(5Z,7E,11Z,14Z)-OH(9)/DiMe(13,5)); PC(20:4(5Z,7E,11Z,14Z)-OH(9)/DiMe(9,3)); PC(20:4(5Z,7E,11Z,14Z)-OH(9)/DiMe(9,5)); PC(20:4(5Z,7E,11Z,14Z)-OH(9)/P-16:0); PC(20:4(5Z,7E,11Z,14Z)-OH(9)/P-18:0); PC(20:4(5Z,7E,11Z,14Z)-OH(9)/P-18:1(11Z)); PC(20:4(5Z,7E,11Z,14Z)-OH(9)/P-18:1(9Z)); PC(20:4(5Z,8Z,10E,14Z)-OH(12S)/14:0); PC(20:4(5Z,8Z,10E,14Z)-OH(12S)/14:1(9Z)); PC(20:4(5Z,8Z,10E,14Z)-OH(12S)/15:0); PC(20:4(5Z,8Z,10E,14Z)-OH(12S)/16:0); PC(20:4(5Z,8Z,10E,14Z)-OH(12S)/16:1(9Z)); PC(20:4(5Z,8Z,10E,14Z)-OH(12S)/17:0); PC(20:4(5Z,8Z,10E,14Z)-OH(12S)/18:0); PC(20:4(5Z,8Z,10E,14Z)-OH(12S)/18:1(11Z)); PC(20:4(5Z,8Z,10E,14Z)-OH(12S)/18:1(9Z)); PC(20:4(5Z,8Z,10E,14Z)-OH(12S)/18:2(9Z,12Z)); PC(20:4(5Z,8Z,10E,14Z)-OH(12S)/18:3(6Z,9Z,12Z)); PC(20:4(5Z,8Z,10E,14Z)-OH(12S)/18:3(9Z,12Z,15Z)); PC(20:4(5Z,8Z,10E,14Z)-OH(12S)/18:4(6Z,9Z,12Z,15Z)); PC(20:4(5Z,8Z,10E,14Z)-OH(12S)/20:0); PC(20:4(5Z,8Z,10E,14Z)-OH(12S)/20:1(11Z)); PC(20:4(5Z,8Z,10E,14Z)-OH(12S)/20:2(11Z,14Z)); PC(20:4(5Z,8Z,10E,14Z)-OH(12S)/20:3(5Z,8Z,11Z)); PC(20:4(5Z,8Z,10E,14Z)-OH(12S)/20:3(8Z,11Z,14Z)); PC(20:4(5Z,8Z,10E,14Z)-OH(12S)/20:4(5Z,8Z,11Z,14Z)); PC(20:4(5Z,8Z,10E,14Z)-OH(12S)/20:4(8Z,11Z,14Z,17Z)); PC(20:4(5Z,8Z,10E,14Z)-OH(12S)/20:5(5Z,8Z,11Z,14Z,17Z)); PC(20:4(5Z,8Z,10E,14Z)-OH(12S)/22:0); PC(20:4(5Z,8Z,10E,14Z)-OH(12S)/22:1(13Z)); PC(20:4(5Z,8Z,10E,14Z)-OH(12S)/22:2(13Z,16Z)); PC(20:4(5Z,8Z,10E,14Z)-OH(12S)/22:3(10Z,13Z,16Z)); PC(20:4(5Z,8Z,10E,14Z)-OH(12S)/22:4(7Z,10Z,13Z,16Z)); PC(20:4(5Z,8Z,10E,14Z)-OH(12S)/22:5(4Z,7Z,10Z,13Z,16Z)); PC(20:4(5Z,8Z,10E,14Z)-OH(12S)/22:5(7Z,10Z,13Z,16Z,19Z)); PC(20:4(5Z,8Z,10E,14Z)-OH(12S)/22:6(4Z,7Z,10Z,13Z,16Z,19Z)); PC(20:4(5Z,8Z,10E,14Z)-OH(12S)/24:0); PC(20:4(5Z,8Z,10E,14Z)-OH(12S)/24:1(15Z)); PC(20:4(5Z,8Z,10E,14Z)-OH(12S)/2:0); PC(20:4(5Z,8Z,10E,14Z)-OH(12S)/DiMe(11,3)); PC(20:4(5Z,8Z,10E,14Z)-OH(12S)/DiMe(11,5)); PC(20:4(5Z,8Z,10E,14Z)-OH(12S)/DiMe(13,5)); PC(20:4(5Z,8Z,10E,14Z)-OH(12S)/DiMe(9,3)); PC(20:4(5Z,8Z,10E,14Z)-OH(12S)/DiMe(9,5)); PC(20:4(5Z,8Z,10E,14Z)-OH(12S)/P-16:0); PC(20:4(5Z,8Z,10E,14Z)-OH(12S)/P-18:0); PC(20:4(5Z,8Z,10E,14Z)-OH(12S)/P-18:1(11Z)); PC(20:4(5Z,8Z,10E,14Z)-OH(12S)/P-18:1(9Z)); PC(20:4(5Z,8Z,11Z,13E)+=O(15)/14:0); PC(20:4(5Z,8Z,11Z,13E)+=O(15)/14:1(9Z)); PC(20:4(5Z,8Z,11Z,13E)+=O(15)/15:0); PC(20:4(5Z,8Z,11Z,13E)+=O(15)/16:0); PC(20:4(5Z,8Z,11Z,13E)+=O(15)/16:1(9Z)); PC(20:4(5Z,8Z,11Z,13E)+=O(15)/17:0); PC(20:4(5Z,8Z,11Z,13E)+=O(15)/18:0); PC(20:4(5Z,8Z,11Z,13E)+=O(15)/18:1(11Z)); PC(20:4(5Z,8Z,11Z,13E)+=O(15)/18:1(9Z)); PC(20:4(5Z,8Z,11Z,13E)+=O(15)/18:2(9Z,12Z)); PC(20:4(5Z,8Z,11Z,13E)+=O(15)/18:3(6Z,9Z,12Z)); PC(20:4(5Z,8Z,11Z,13E)+=O(15)/18:3(9Z,12Z,15Z)); PC(20:4(5Z,8Z,11Z,13E)+=O(15)/18:4(6Z,9Z,12Z,15Z)); PC(20:4(5Z,8Z,11Z,13E)+=O(15)/20:0); PC(20:4(5Z,8Z,11Z,13E)+=O(15)/20:1(11Z)); PC(20:4(5Z,8Z,11Z,13E)+=O(15)/20:2(11Z,14Z)); PC(20:4(5Z,8Z,11Z,13E)+=O(15)/20:3(5Z,8Z,11Z)); PC(20:4(5Z,8Z,11Z,13E)+=O(15)/20:3(8Z,11Z,14Z)); PC(20:4(5Z,8Z,11Z,13E)+=O(15)/20:4(5Z,8Z,11Z,14Z)); PC(20:4(5Z,8Z,11Z,13E)+=O(15)/20:4(8Z,11Z,14Z,17Z)); PC(20:4(5Z,8Z,11Z,13E)+=O(15)/20:5(5Z,8Z,11Z,14Z,17Z)); PC(20:4(5Z,8Z,11Z,13E)+=O(15)/22:0); PC(20:4(5Z,8Z,11Z,13E)+=O(15)/22:1(13Z)); PC(20:4(5Z,8Z,11Z,13E)+=O(15)/22:2(13Z,16Z)); PC(20:4(5Z,8Z,11Z,13E)+=O(15)/22:4(7Z,10Z,13Z,16Z)); PC(20:4(5Z,8Z,11Z,13E)+=O(15)/22:5(4Z,7Z,10Z,13Z,16Z)); PC(20:4(5Z,8Z,11Z,13E)+=O(15)/22:5(7Z,10Z,13Z,16Z,19Z)); PC(20:4(5Z,8Z,11Z,13E)+=O(15)/22:6(4Z,7Z,10Z,13Z,16Z,19Z)); PC(20:4(5Z,8Z,11Z,13E)+=O(15)/24:0); PC(20:4(5Z,8Z,11Z,13E)+=O(15)/24:1(15Z)); PC(20:4(5Z,8Z,11Z,13E)+=O(15)/2:0); PC(20:4(5Z,8Z,11Z,13E)+=O(15)/DiMe(11,3)); PC(20:4(5Z,8Z,11Z,13E)+=O(15)/DiMe(11,5)); PC(20:4(5Z,8Z,11Z,13E)+=O(15)/DiMe(13,5)); PC(20:4(5Z,8Z,11Z,13E)+=O(15)/DiMe(9,3)); PC(20:4(5Z,8Z,11Z,13E)+=O(15)/DiMe(9,5)); PC(20:4(5Z,8Z,11Z,13E)+=O(15)/P-16:0); PC(20:4(5Z,8Z,11Z,13E)+=O(15)/P-18:0); PC(20:4(5Z,8Z,11Z,13E)+=O(15)/P-18:1(11Z)); PC(20:4(5Z,8Z,11Z,13E)+=O(15)/P-18:1(9Z)); PC(20:4(5Z,8Z,11Z,13E)-OH(15S)/14:0); PC(20:4(5Z,8Z,11Z,13E)-OH(15S)/14:1(9Z)); PC(20:4(5Z,8Z,11Z,13E)-OH(15S)/15:0); PC(20:4(5Z,8Z,11Z,13E)-OH(15S)/16:0); PC(20:4(5Z,8Z,11Z,13E)-OH(15S)/16:1(9Z)); PC(20:4(5Z,8Z,11Z,13E)-OH(15S)/17:0); PC(20:4(5Z,8Z,11Z,13E)-OH(15S)/18:0); PC(20:4(5Z,8Z,11Z,13E)-OH(15S)/18:1(11Z)); PC(20:4(5Z,8Z,11Z,13E)-OH(15S)/18:1(9Z)); PC(20:4(5Z,8Z,11Z,13E)-OH(15S)/18:2(9Z,12Z)); PC(20:4(5Z,8Z,11Z,13E)-OH(15S)/18:3(6Z,9Z,12Z)); PC(20:4(5Z,8Z,11Z,13E)-OH(15S)/18:3(9Z,12Z,15Z)); PC(20:4(5Z,8Z,11Z,13E)-OH(15S)/18:4(6Z,9Z,12Z,15Z)); PC(20:4(5Z,8Z,11Z,13E)-OH(15S)/20:0); PC(20:4(5Z,8Z,11Z,13E)-OH(15S)/20:1(11Z)); PC(20:4(5Z,8Z,11Z,13E)-OH(15S)/20:2(11Z,14Z)); PC(20:4(5Z,8Z,11Z,13E)-OH(15S)/20:3(5Z,8Z,11Z)); PC(20:4(5Z,8Z,11Z,13E)-OH(15S)/20:3(8Z,11Z,14Z)); PC(20:4(5Z,8Z,11Z,13E)-OH(15S)/20:4(5Z,8Z,11Z,14Z)); PC(20:4(5Z,8Z,11Z,13E)-OH(15S)/20:4(8Z,11Z,14Z,17Z)); PC(20:4(5Z,8Z,11Z,13E)-OH(15S)/20:5(5Z,8Z,11Z,14Z,17Z)); PC(20:4(5Z,8Z,11Z,13E)-OH(15S)/22:0); PC(20:4(5Z,8Z,11Z,13E)-OH(15S)/22:1(13Z)); PC(20:4(5Z,8Z,11Z,13E)-OH(15S)/22:2(13Z,16Z)); PC(20:4(5Z,8Z,11Z,13E)-OH(15S)/22:3(10Z,13Z,16Z)); PC(20:4(5Z,8Z,11Z,13E)-OH(15S)/22:4(7Z,10Z,13Z,16Z)); PC(20:4(5Z,8Z,11Z,13E)-OH(15S)/22:5(4Z,7Z,10Z,13Z,16Z)); PC(20:4(5Z,8Z,11Z,13E)-OH(15S)/22:5(7Z,10Z,13Z,16Z,19Z)); PC(20:4(5Z,8Z,11Z,13E)-OH(15S)/22:6(4Z,7Z,10Z,13Z,16Z,19Z)); PC(20:4(5Z,8Z,11Z,13E)-OH(15S)/24:0); PC(20:4(5Z,8Z,11Z,13E)-OH(15S)/24:1(15Z)); PC(20:4(5Z,8Z,11Z,13E)-OH(15S)/2:0); PC(20:4(5Z,8Z,11Z,13E)-OH(15S)/DiMe(11,3)); PC(20:4(5Z,8Z,11Z,13E)-OH(15S)/DiMe(11,5)); PC(20:4(5Z,8Z,11Z,13E)-OH(15S)/DiMe(13,5)); PC(20:4(5Z,8Z,11Z,13E)-OH(15S)/DiMe(9,3)); PC(20:4(5Z,8Z,11Z,13E)-OH(15S)/DiMe(9,5)); PC(20:4(5Z,8Z,11Z,13E)-OH(15S)/P-16:0); PC(20:4(5Z,8Z,11Z,13E)-OH(15S)/P-18:0); PC(20:4(5Z,8Z,11Z,13E)-OH(15S)/P-18:1(11Z)); PC(20:4(5Z,8Z,11Z,13E)-OH(15S)/P-18:1(9Z)); PC(20:4(5Z,8Z,11Z,14Z)-OH(16R)/14:0); PC(20:4(5Z,8Z,11Z,14Z)-OH(16R)/14:1(9Z)); PC(20:4(5Z,8Z,11Z,14Z)-OH(16R)/15:0); PC(20:4(5Z,8Z,11Z,14Z)-OH(16R)/16:0); PC(20:4(5Z,8Z,11Z,14Z)-OH(16R)/16:1(9Z)); PC(20:4(5Z,8Z,11Z,14Z)-OH(16R)/17:0); PC(20:4(5Z,8Z,11Z,14Z)-OH(16R)/18:0); PC(20:4(5Z,8Z,11Z,14Z)-OH(16R)/18:1(11Z)); PC(20:4(5Z,8Z,11Z,14Z)-OH(16R)/18:1(9Z)); PC(20:4(5Z,8Z,11Z,14Z)-OH(16R)/18:2(9Z,12Z)); PC(20:4(5Z,8Z,11Z,14Z)-OH(16R)/18:3(6Z,9Z,12Z)); PC(20:4(5Z,8Z,11Z,14Z)-OH(16R)/18:3(9Z,12Z,15Z)); PC(20:4(5Z,8Z,11Z,14Z)-OH(16R)/18:4(6Z,9Z,12Z,15Z)); PC(20:4(5Z,8Z,11Z,14Z)-OH(16R)/20:0); PC(20:4(5Z,8Z,11Z,14Z)-OH(16R)/20:1(11Z)); PC(20:4(5Z,8Z,11Z,14Z)-OH(16R)/20:2(11Z,14Z)); PC(20:4(5Z,8Z,11Z,14Z)-OH(16R)/20:3(5Z,8Z,11Z)); PC(20:4(5Z,8Z,11Z,14Z)-OH(16R)/20:3(8Z,11Z,14Z)); PC(20:4(5Z,8Z,11Z,14Z)-OH(16R)/20:4(5Z,8Z,11Z,14Z)); PC(20:4(5Z,8Z,11Z,14Z)-OH(16R)/20:4(8Z,11Z,14Z,17Z)); PC(20:4(5Z,8Z,11Z,14Z)-OH(16R)/20:5(5Z,8Z,11Z,14Z,17Z)); PC(20:4(5Z,8Z,11Z,14Z)-OH(16R)/22:0); PC(20:4(5Z,8Z,11Z,14Z)-OH(16R)/22:1(13Z)); PC(20:4(5Z,8Z,11Z,14Z)-OH(16R)/22:2(13Z,16Z)); PC(20:4(5Z,8Z,11Z,14Z)-OH(16R)/22:3(10Z,13Z,16Z)); PC(20:4(5Z,8Z,11Z,14Z)-OH(16R)/22:4(7Z,10Z,13Z,16Z)); PC(20:4(5Z,8Z,11Z,14Z)-OH(16R)/22:5(4Z,7Z,10Z,13Z,16Z)); PC(20:4(5Z,8Z,11Z,14Z)-OH(16R)/22:5(7Z,10Z,13Z,16Z,19Z)); PC(20:4(5Z,8Z,11Z,14Z)-OH(16R)/22:6(4Z,7Z,10Z,13Z,16Z,19Z)); PC(20:4(5Z,8Z,11Z,14Z)-OH(16R)/24:0); PC(20:4(5Z,8Z,11Z,14Z)-OH(16R)/24:1(15Z)); PC(20:4(5Z,8Z,11Z,14Z)-OH(16R)/2:0); PC(20:4(5Z,8Z,11Z,14Z)-OH(16R)/DiMe(11,3)); PC(20:4(5Z,8Z,11Z,14Z)-OH(16R)/DiMe(11,5)); PC(20:4(5Z,8Z,11Z,14Z)-OH(16R)/DiMe(13,5)); PC(20:4(5Z,8Z,11Z,14Z)-OH(16R)/DiMe(9,3)); PC(20:4(5Z,8Z,11Z,14Z)-OH(16R)/DiMe(9,5)); PC(20:4(5Z,8Z,11Z,14Z)-OH(16R)/P-16:0); PC(20:4(5Z,8Z,11Z,14Z)-OH(16R)/P-18:0); PC(20:4(5Z,8Z,11Z,14Z)-OH(16R)/P-18:1(11Z)); PC(20:4(5Z,8Z,11Z,14Z)-OH(16R)/P-18:1(9Z)); PC(20:4(5Z,8Z,11Z,14Z)-OH(17)/14:0); PC(20:4(5Z,8Z,11Z,14Z)-OH(17)/14:1(9Z)); PC(20:4(5Z,8Z,11Z,14Z)-OH(17)/15:0); PC(20:4(5Z,8Z,11Z,14Z)-OH(17)/16:0); PC(20:4(5Z,8Z,11Z,14Z)-OH(17)/16:1(9Z)); PC(20:4(5Z,8Z,11Z,14Z)-OH(17)/17:0); PC(20:4(5Z,8Z,11Z,14Z)-OH(17)/18:0); PC(20:4(5Z,8Z,11Z,14Z)-OH(17)/18:1(11Z)); PC(20:4(5Z,8Z,11Z,14Z)-OH(17)/18:1(9Z)); PC(20:4(5Z,8Z,11Z,14Z)-OH(17)/18:2(9Z,12Z)); PC(20:4(5Z,8Z,11Z,14Z)-OH(17)/18:3(6Z,9Z,12Z)); PC(20:4(5Z,8Z,11Z,14Z)-OH(17)/18:3(9Z,12Z,15Z)); PC(20:4(5Z,8Z,11Z,14Z)-OH(17)/18:4(6Z,9Z,12Z,15Z)); PC(20:4(5Z,8Z,11Z,14Z)-OH(17)/20:0); PC(20:4(5Z,8Z,11Z,14Z)-OH(17)/20:1(11Z)); PC(20:4(5Z,8Z,11Z,14Z)-OH(17)/20:2(11Z,14Z)); PC(20:4(5Z,8Z,11Z,14Z)-OH(17)/20:3(5Z,8Z,11Z)); PC(20:4(5Z,8Z,11Z,14Z)-OH(17)/20:3(8Z,11Z,14Z)); PC(20:4(5Z,8Z,11Z,14Z)-OH(17)/20:4(5Z,8Z,11Z,14Z)); PC(20:4(5Z,8Z,11Z,14Z)-OH(17)/20:4(8Z,11Z,14Z,17Z)); PC(20:4(5Z,8Z,11Z,14Z)-OH(17)/20:5(5Z,8Z,11Z,14Z,17Z)); PC(20:4(5Z,8Z,11Z,14Z)-OH(17)/22:0); PC(20:4(5Z,8Z,11Z,14Z)-OH(17)/22:1(13Z)); PC(20:4(5Z,8Z,11Z,14Z)-OH(17)/22:2(13Z,16Z)); PC(20:4(5Z,8Z,11Z,14Z)-OH(17)/22:3(10Z,13Z,16Z)); PC(20:4(5Z,8Z,11Z,14Z)-OH(17)/22:4(7Z,10Z,13Z,16Z)); PC(20:4(5Z,8Z,11Z,14Z)-OH(17)/22:5(4Z,7Z,10Z,13Z,16Z)); PC(20:4(5Z,8Z,11Z,14Z)-OH(17)/22:5(7Z,10Z,13Z,16Z,19Z)); PC(20:4(5Z,8Z,11Z,14Z)-OH(17)/22:6(4Z,7Z,10Z,13Z,16Z,19Z)); PC(20:4(5Z,8Z,11Z,14Z)-OH(17)/24:0); PC(20:4(5Z,8Z,11Z,14Z)-OH(17)/24:1(15Z)); PC(20:4(5Z,8Z,11Z,14Z)-OH(17)/2:0); PC(20:4(5Z,8Z,11Z,14Z)-OH(17)/DiMe(11,3)); PC(20:4(5Z,8Z,11Z,14Z)-OH(17)/DiMe(11,5)); PC(20:4(5Z,8Z,11Z,14Z)-OH(17)/DiMe(13,5)); PC(20:4(5Z,8Z,11Z,14Z)-OH(17)/DiMe(9,3)); PC(20:4(5Z,8Z,11Z,14Z)-OH(17)/DiMe(9,5)); PC(20:4(5Z,8Z,11Z,14Z)-OH(17)/P-16:0); PC(20:4(5Z,8Z,11Z,14Z)-OH(17)/P-18:0); PC(20:4(5Z,8Z,11Z,14Z)-OH(17)/P-18:1(11Z)); PC(20:4(5Z,8Z,11Z,14Z)-OH(17)/P-18:1(9Z)); PC(20:4(5Z,8Z,11Z,14Z)-OH(18R)/14:0); PC(20:4(5Z,8Z,11Z,14Z)-OH(18R)/14:1(9Z)); PC(20:4(5Z,8Z,11Z,14Z)-OH(18R)/15:0); PC(20:4(5Z,8Z,11Z,14Z)-OH(18R)/16:0); PC(20:4(5Z,8Z,11Z,14Z)-OH(18R)/16:1(9Z)); PC(20:4(5Z,8Z,11Z,14Z)-OH(18R)/17:0); PC(20:4(5Z,8Z,11Z,14Z)-OH(18R)/18:0); PC(20:4(5Z,8Z,11Z,14Z)-OH(18R)/18:1(11Z)); PC(20:4(5Z,8Z,11Z,14Z)-OH(18R)/18:1(9Z)); PC(20:4(5Z,8Z,11Z,14Z)-OH(18R)/18:2(9Z,12Z)); PC(20:4(5Z,8Z,11Z,14Z)-OH(18R)/18:3(6Z,9Z,12Z)); PC(20:4(5Z,8Z,11Z,14Z)-OH(18R)/18:3(9Z,12Z,15Z)); PC(20:4(5Z,8Z,11Z,14Z)-OH(18R)/18:4(6Z,9Z,12Z,15Z)); PC(20:4(5Z,8Z,11Z,14Z)-OH(18R)/20:0); PC(20:4(5Z,8Z,11Z,14Z)-OH(18R)/20:1(11Z)); PC(20:4(5Z,8Z,11Z,14Z)-OH(18R)/20:2(11Z,14Z)); PC(20:4(5Z,8Z,11Z,14Z)-OH(18R)/20:3(5Z,8Z,11Z)); PC(20:4(5Z,8Z,11Z,14Z)-OH(18R)/20:3(8Z,11Z,14Z)); PC(20:4(5Z,8Z,11Z,14Z)-OH(18R)/20:4(5Z,8Z,11Z,14Z)); PC(20:4(5Z,8Z,11Z,14Z)-OH(18R)/20:4(8Z,11Z,14Z,17Z)); PC(20:4(5Z,8Z,11Z,14Z)-OH(18R)/20:5(5Z,8Z,11Z,14Z,17Z)); PC(20:4(5Z,8Z,11Z,14Z)-OH(18R)/22:0); PC(20:4(5Z,8Z,11Z,14Z)-OH(18R)/22:1(13Z)); PC(20:4(5Z,8Z,11Z,14Z)-OH(18R)/22:2(13Z,16Z)); PC(20:4(5Z,8Z,11Z,14Z)-OH(18R)/22:3(10Z,13Z,16Z)); PC(20:4(5Z,8Z,11Z,14Z)-OH(18R)/22:4(7Z,10Z,13Z,16Z)); PC(20:4(5Z,8Z,11Z,14Z)-OH(18R)/22:5(4Z,7Z,10Z,13Z,16Z)); PC(20:4(5Z,8Z,11Z,14Z)-OH(18R)/22:5(7Z,10Z,13Z,16Z,19Z)); PC(20:4(5Z,8Z,11Z,14Z)-OH(18R)/22:6(4Z,7Z,10Z,13Z,16Z,19Z)); PC(20:4(5Z,8Z,11Z,14Z)-OH(18R)/24:0); PC(20:4(5Z,8Z,11Z,14Z)-OH(18R)/24:1(15Z)); PC(20:4(5Z,8Z,11Z,14Z)-OH(18R)/2:0); PC(20:4(5Z,8Z,11Z,14Z)-OH(18R)/DiMe(11,3)); PC(20:4(5Z,8Z,11Z,14Z)-OH(18R)/DiMe(11,5)); PC(20:4(5Z,8Z,11Z,14Z)-OH(18R)/DiMe(13,5)); PC(20:4(5Z,8Z,11Z,14Z)-OH(18R)/DiMe(9,3)); PC(20:4(5Z,8Z,11Z,14Z)-OH(18R)/DiMe(9,5)); PC(20:4(5Z,8Z,11Z,14Z)-OH(18R)/P-16:0); PC(20:4(5Z,8Z,11Z,14Z)-OH(18R)/P-18:0); PC(20:4(5Z,8Z,11Z,14Z)-OH(18R)/P-18:1(11Z)); PC(20:4(5Z,8Z,11Z,14Z)-OH(18R)/P-18:1(9Z)); PC(20:4(5Z,8Z,11Z,14Z)-OH(19S)/14:0); PC(20:4(5Z,8Z,11Z,14Z)-OH(19S)/14:1(9Z)); PC(20:4(5Z,8Z,11Z,14Z)-OH(19S)/15:0); PC(20:4(5Z,8Z,11Z,14Z)-OH(19S)/16:0); PC(20:4(5Z,8Z,11Z,14Z)-OH(19S)/16:1(9Z)); PC(20:4(5Z,8Z,11Z,14Z)-OH(19S)/17:0); PC(20:4(5Z,8Z,11Z,14Z)-OH(19S)/18:0); PC(20:4(5Z,8Z,11Z,14Z)-OH(19S)/18:1(11Z)); PC(20:4(5Z,8Z,11Z,14Z)-OH(19S)/18:1(9Z)); PC(20:4(5Z,8Z,11Z,14Z)-OH(19S)/18:2(9Z,12Z)); PC(20:4(5Z,8Z,11Z,14Z)-OH(19S)/18:3(6Z,9Z,12Z)); PC(20:4(5Z,8Z,11Z,14Z)-OH(19S)/18:3(9Z,12Z,15Z)); PC(20:4(5Z,8Z,11Z,14Z)-OH(19S)/18:4(6Z,9Z,12Z,15Z)); PC(20:4(5Z,8Z,11Z,14Z)-OH(19S)/20:0); PC(20:4(5Z,8Z,11Z,14Z)-OH(19S)/20:1(11Z)); PC(20:4(5Z,8Z,11Z,14Z)-OH(19S)/20:2(11Z,14Z)); PC(20:4(5Z,8Z,11Z,14Z)-OH(19S)/20:3(5Z,8Z,11Z)); PC(20:4(5Z,8Z,11Z,14Z)-OH(19S)/20:3(8Z,11Z,14Z)); PC(20:4(5Z,8Z,11Z,14Z)-OH(19S)/20:4(5Z,8Z,11Z,14Z)); PC(20:4(5Z,8Z,11Z,14Z)-OH(19S)/20:4(8Z,11Z,14Z,17Z)); PC(20:4(5Z,8Z,11Z,14Z)-OH(19S)/20:5(5Z,8Z,11Z,14Z,17Z)); PC(20:4(5Z,8Z,11Z,14Z)-OH(19S)/22:0); PC(20:4(5Z,8Z,11Z,14Z)-OH(19S)/22:1(13Z)); PC(20:4(5Z,8Z,11Z,14Z)-OH(19S)/22:2(13Z,16Z)); PC(20:4(5Z,8Z,11Z,14Z)-OH(19S)/22:3(10Z,13Z,16Z)); PC(20:4(5Z,8Z,11Z,14Z)-OH(19S)/22:4(7Z,10Z,13Z,16Z)); PC(20:4(5Z,8Z,11Z,14Z)-OH(19S)/22:5(4Z,7Z,10Z,13Z,16Z)); PC(20:4(5Z,8Z,11Z,14Z)-OH(19S)/22:5(7Z,10Z,13Z,16Z,19Z)); PC(20:4(5Z,8Z,11Z,14Z)-OH(19S)/22:6(4Z,7Z,10Z,13Z,16Z,19Z)); PC(20:4(5Z,8Z,11Z,14Z)-OH(19S)/24:0); PC(20:4(5Z,8Z,11Z,14Z)-OH(19S)/24:1(15Z)); PC(20:4(5Z,8Z,11Z,14Z)-OH(19S)/2:0); PC(20:4(5Z,8Z,11Z,14Z)-OH(19S)/DiMe(11,3)); PC(20:4(5Z,8Z,11Z,14Z)-OH(19S)/DiMe(11,5)); PC(20:4(5Z,8Z,11Z,14Z)-OH(19S)/DiMe(13,5)); PC(20:4(5Z,8Z,11Z,14Z)-OH(19S)/DiMe(9,3)); PC(20:4(5Z,8Z,11Z,14Z)-OH(19S)/DiMe(9,5)); PC(20:4(5Z,8Z,11Z,14Z)-OH(19S)/P-16:0); PC(20:4(5Z,8Z,11Z,14Z)-OH(19S)/P-18:0); PC(20:4(5Z,8Z,11Z,14Z)-OH(19S)/P-18:1(11Z)); PC(20:4(5Z,8Z,11Z,14Z)-OH(19S)/P-18:1(9Z)); PC(20:4(5Z,8Z,11Z,14Z)-OH(20)/14:0); PC(20:4(5Z,8Z,11Z,14Z)-OH(20)/14:1(9Z)); PC(20:4(5Z,8Z,11Z,14Z)-OH(20)/15:0); PC(20:4(5Z,8Z,11Z,14Z)-OH(20)/16:0); PC(20:4(5Z,8Z,11Z,14Z)-OH(20)/16:1(9Z)); PC(20:4(5Z,8Z,11Z,14Z)-OH(20)/17:0); PC(20:4(5Z,8Z,11Z,14Z)-OH(20)/18:0); PC(20:4(5Z,8Z,11Z,14Z)-OH(20)/18:1(11Z)); PC(20:4(5Z,8Z,11Z,14Z)-OH(20)/18:1(9Z)); PC(20:4(5Z,8Z,11Z,14Z)-OH(20)/18:2(9Z,12Z)); PC(20:4(5Z,8Z,11Z,14Z)-OH(20)/18:3(6Z,9Z,12Z)); PC(20:4(5Z,8Z,11Z,14Z)-OH(20)/18:3(9Z,12Z,15Z)); PC(20:4(5Z,8Z,11Z,14Z)-OH(20)/18:4(6Z,9Z,12Z,15Z)); PC(20:4(5Z,8Z,11Z,14Z)-OH(20)/20:0); PC(20:4(5Z,8Z,11Z,14Z)-OH(20)/20:1(11Z)); PC(20:4(5Z,8Z,11Z,14Z)-OH(20)/20:2(11Z,14Z))